ubiquinol-9 biosynthesis (prokaryotic) in an organism or community that the file does not name
Subsystem of IAI1 (AuReMe/MeneVal), a genome-scale metabolic model of an organism or community that the file does not name. It holds 4 reactions and 4 genes.

1. 2-octaprenyl-3-methyl-5-hydroxy-6-methoxy-1,4-benzoquinone methyltransferase (2.1.1.64-RXN)
   S-adenosyl-L-methionine + 3-demethylubiquinol-9 -> H+ + ubiquinol-9 + S-adenosyl-L-homocysteine  (cytosol)
   Genes: ECIAI1_2310

2. solanesyl-diphosphate:4-hydroxybenzoate nonaprenyltransferase (2.5.1.39-RXN)
   all-trans-nonaprenyl diphosphate + 4-Hydroxybenzoate -> 4-hydroxy-3-nonaprenylbenzoate + diphosphate  (cytosol)
   Genes: ECIAI1_4270

3. 3-octaprenyl-4-hydroxybenzoate decarboxylase (RXN-9238)
   4-hydroxy-3-nonaprenylbenzoate + H+ -> 2-nonaprenylphenol + CO2  (cytosol)
   Genes: ECIAI1_4036

4. RXN-9239
   H+ + NADPH + 2-nonaprenylphenol + dioxygen -> H2O + NADP+ + 3-(all-trans-nonaprenyl)benzene-1,2-diol  (cytosol)
   Genes: ECIAI1_4030

Genes: ECIAI1_2310, ECIAI1_4270, ECIAI1_4036, ECIAI1_4030